Cardiolipin Biosynthesis CL(10:0/10:0/16:1(11Z)/24:1(11Z)) (SMP0002764, PW003562)

Organism: Saccharomyces cerevisiae
Category: Metabolite Pathway / Metabolic

Summary:
The biosynthesis of cardiolipin (CL) begins in the endoplasmic reticulum. Glycerone phosphate interacts with an NADPH resulting in the release of NADP and glycerol 3-phosphate. Glycerol 3-phosphate reacts with glycerol-3-phosphate O-acyltransferase resulting in the release of 1-acyl-sn-glycerol 3-phosphate (lysophosphatidic acid or LysoPA). The resulting compound reacts with an acyl-CoA via lysophosphatidate acyltransferase, resulting in the release of a phosphatidic acid (PA or 1,2-diacyl-sn-glycerol 3-phosphate). Phosphatidic acid is transported to the mitochondrial outer membrane. Once in, it gets transported into the mitochondrial inner membrane. The phosphatidic acid reacts with cytidine triphosphate through a phosphatidate cytidyltransferase resulting in the release of a CDP-diacylglycerol (CDP-DG). The resulting compound reacts with a glycerol 3-phosphate through a CDP-diacylglycerol-glycerol-3-phosphate 3-phosphatidyltransferase resulting in the release of cytidine monophosphate and phosphatidylglycerophosphate (PGP). PGP reacts with phosphatidylglycerophosphatase GEP4 resulting in the release of phosphatidylglycerol (PG). PG reacts with a CDP-DG through a cardiolipin synthase resulting in the release of CL and cytidine monophosphate. Cardiolipin remodelling begins with the removal of an acyl chain to form 1-monolysocardiolipin (1-MLCL) via the lipase Cld1p. This is followed by the enzyme Taz1p transferring an acyl chain from a phospholipid (e.g. phosphatidylcholine) to reform cardiolipin.

Steps:
1. Hydrogen Ion + Glycerone phosphate + NADPH => NADP + Glycerol 3-phosphate
2. (2E)-Hexadecenoyl-CoA + Glycerol 3-phosphate => Coenzyme A + 1-palmitoylglycerol 3-phosphate; catalysed by Glycerol-3-phosphate O-acyltransferase (GPT2, SCT1)
3. Palmityl-CoA + 1-palmitoylglycerol 3-phosphate => Coenzyme A + PA(10:0/10:0); catalysed by oleoyl-CoA: lysophosphatidate acyltransferase (LOA1, ALE1, TGL4, SLC1, TGL5)
4. Transport: PA(10:0/10:0) [Mitochondrial Outer Membrane] => PA(10:0/10:0) [Inner Membrane]; transporter: Ups1/Mdm35p heterodimer (UPS1, MDM35)
5. Transport: PA(10:0/10:0) [Endoplasmic Reticulum] => PA(10:0/10:0) [Mitochondrial Outer Membrane]; transporter: ERMES COMPLEX (MMM1, MDM12, MDM10, MDM34)
6. Cytidine triphosphate + Hydrogen Ion + PA(10:0/10:0) => CDP-DG(10:0/10:0) + Pyrophosphate; catalysed by Phosphatidate cytidylyltransferase (CDS1, TAM41); EC 2.7.7.41
7. CDP-DG(10:0/10:0) + Glycerol 3-phosphate => Cytidine monophosphate + PGP(10:0/10:0) + Hydrogen Ion; catalysed by CDP-diacylglycerol--glycerol-3-phosphate 3-phosphatidyltransferase (PGS1); EC 2.7.8.5
8. PGP(10:0/10:0) + Water => PG(10:0/10:0) + Phosphate; catalysed by Phosphatidylglycerophosphatase GEP4, mitochondrial (GEP4); EC 3.1.3.27
9. PG(10:0/10:0) + CDP-DG(16:1(11Z)/24:1(11Z)) => Cytidine monophosphate + Hydrogen Ion + CL(10:0/10:0/16:1(11Z)/24:1(11Z)); catalysed by Cardiolipin synthase (CMP-forming) (CRD1); EC 2.7.8.41
10. CL(10:0/10:0/16:1(11Z)/24:1(11Z)) => CL(10:0/10:0/16:1(11Z)/24:1(11Z)) (the change is not specified)
11. CL(10:0/10:0/16:1(11Z)/24:1(11Z)) => 1-MLCL(0:0/16:0/16:0/16:0); catalysed by lipase Cldp1 (CENPK1137D_3078)
12. 1-MLCL(0:0/16:0/16:0/16:0) => 2-MLCL(16:0/16:0/16:0/0:0)
13. 2-MLCL(16:0/16:0/16:0/0:0) => 2-MLCL(16:0/16:0/16:0/0:0) (the change is not specified)
14. 2-MLCL(16:0/16:0/16:0/0:0) => CL(10:0/10:0/16:1(11Z)/24:1(11Z)); catalysed by transacylase Taz1p (CENPK1137D_1833)

Proteins:
Glycerol-3-phosphate O-acyltransferase 2 (GPT2, P36148); Glycerol-3-phosphate O-acyltransferase 1 (SCT1, P32784); acyl-CoA:lyso-phospholipid acyltransferase (ALE1, Q08548); Probable 1-acyl-sn-glycerol-3-phosphate acyltransferase (SLC1, P33333); Lipase 4 (TGL4, P36165); Lysophosphatidic acid:oleoyl-CoA acyltransferase 1 (LOA1, Q06508); Lipase 5 (TGL5, Q12043); CDP-diacylglycerol--glycerol-3-phosphate 3-phosphatidyltransferase (PGS1, P25578); Phosphatidate cytidylyltransferase, mitochondrial (TAM41, P53230); Phosphatidylglycerophosphatase GEP4, mitochondrial (GEP4, P38812); Protein UPS1, mitochondrial (UPS1, Q05776); Mitochondrial distribution and morphology protein 34 (MDM34, P53083); Phosphatidate cytidylyltransferase (CDS1, P38221); Mitochondrial distribution and morphology protein 35 (MDM35, O60200); Maintenance of mitochondrial morphology protein 1 (MMM1, P41800); Mitochondrial distribution and morphology protein 10 (MDM10, P18409); Mitochondrial distribution and morphology protein 12 (MDM12, Q92328); Cardiolipin synthase (CMP-forming) (CRD1, Q07560); lipase Cldp1 (CENPK1137D_3078, N1P9W4); transacylase Taz1p (CENPK1137D_1833, N1NWI7)

Metabolites:
(2E)-Hexadecenoyl-CoA; 1-MLCL(0:0/16:0/16:0/16:0); 1-palmitoylglycerol 3-phosphate; 2-MLCL(16:0/16:0/16:0/0:0); CDP-DG(10:0/10:0); CDP-DG(16:1(11Z)/24:1(11Z)); CL(10:0/10:0/16:1(11Z)/24:1(11Z)); Coenzyme A; Cytidine monophosphate; Cytidine triphosphate; Glycerol 3-phosphate; Glycerone phosphate; Hydrogen Ion; NADP; NADPH; PA(10:0/10:0); PG(10:0/10:0); PGP(10:0/10:0); Palmityl-CoA; Phosphate; Pyrophosphate; Water

References:
PMID 8196651, PMID 7961476, PMID 15210723, PMID 7476212, PMID 8789261, PMID 9169874, PMID 11544256, PMID 8196765, PMID 24374639, PMID 7608137, PMID 1332308, PMID 8972579, PMID 8203164